Path2Models BMID000000141036: D-Glutamine and D-glutamate metabolism
Organism: Nocardia cyriacigeorgica (strain GUH-2)
7 reactions and 13 genes.
The model assigns no subsystems; reactions are grouped by the KEGG pathway of their KEGG reaction, so a group may be only a fragment of its pathway. Arrows are two-way because the pipeline did not curate directions.

- H2O + L-glutamine zwitterion <=> NH4(+) + L-glutamate in the intracellular. L-Glutamine amidohydrolase (EC 1.4.1.13, 1.4.7.1, 3.5.1.2, 3.5.1.38, 4.3.3.6, 6.3.5.4, 6.3.5.5), encoded by NOCYR_4223 or NOCYR_1727 or NOCYR_1738 or NOCYR_3021.
- H2O + NAD(+) + L-glutamate <=> H(+) + NADH(2-) + NH4(+) + 2-oxoglutarate in the intracellular. L-glutamate:NAD+ oxidoreductase (deaminating) (EC 1.4.1.2, 1.4.1.3, 1.4.1.4), encoded by NOCYR_0204 or NOCYR_1317 or NOCYR_2699 or NOCYR_2801 or NOCYR_0046 or NOCYR_0047.
- H2O + NADP(+) + L-glutamate <=> H(+) + NH4(+) + 2-oxoglutarate + NADPH in the intracellular. L-Glutamate:NADP+ oxidoreductase (deaminating) (EC 1.4.1.13, 1.4.1.2, 1.4.1.3, 1.4.1.4), encoded by NOCYR_2699 or NOCYR_2801 or NOCYR_0046 or NOCYR_0047 or NOCYR_0204 or NOCYR_1317.
- NH4(+) + D-glutamate <=> D-glutamine + H2O in the intracellular. D-Glutamine amidohydrolase (EC 3.5.1.2, 3.5.1.35, 3.5.1.38), encoded by NOCYR_4223.
- L-glutamate <=> D-glutamate in the intracellular. glutamate racemase (EC 5.1.1.3), encoded by NOCYR_4856.
- H(+) + ADP + phosphate + UDP-N-acetylmuramoyl-L-alanyl-D-glutamate(4-) <=> UDP-N-acetylmuramoyl-L-alaninate(3-) + ATP + D-glutamate in the intracellular. UDP-N-acetylmuramoyl-L-alanine:D-glutamate ligase(ADP-forming) (EC 6.3.2.9), encoded by NOCYR_1872.
- H(+) + UDP-N-acetylmuramoyl-L-alaninate(3-) + ADP + phosphate <=> ATP + L-alanine zwitterion + UDP-N-acetyl-alpha-D-muramate in the intracellular. UDP-N-acetylmuramate:L-alanine ligase (ADP-forming) (EC 6.3.2.8), encoded by NOCYR_1875.